bin_015 (David-Lee86/min-com-choc): pyridoxal 5'-phosphate biosynthesis I
Organism: an organism or community that the file does not name
7 reactions and 14 genes.

- 4-phosphooxy-L-threonine + 2-oxoglutarate <=> (3R)-3-hydroxy-2-oxo-4 phosphooxybutanoate + L-glutamate in the cytosol. 3-O-phospho-L-serine:2-oxoglutarate aminotransferase, encoded by bin_015_contig14_31676_32851_+.
- 4-phosphooxy-L-threonine + NAD+ => 3-amino-1-hydroxyacetone 1-phosphate + CO2 + NADH in the cytosol. RXN-13179, encoded by (bin_015_contig26_57687_58154_-) or (bin_015_contig26_58204_58491_-).
- 1-deoxy-D-xylulose 5-phosphate + 3-amino-1-hydroxyacetone 1-phosphate => H+ + pyridoxine 5'-phosphate + phosphate + 2 H2O in the cytosol. pyridoxine 5'-phosphate synthase, encoded by (bin_015_contig26_56781_57290_-) or (bin_015_contig26_57293_57502_-) or (bin_015_contig11_64273_64758_+).
- dioxygen + pyridoxine 5'-phosphate => hydrogen peroxide + pyridoxal 5'-phosphate in the cytosol. Pyridoxine 5-phosphate:oxygen oxidoreductase (deaminating), encoded by (bin_015_contig15_44210_44371_-) or (bin_015_contig15_44632_44760_-) or (bin_015_contig15_44406_44621_-).
- D-erythrose 4-phosphate + NAD+ + H2O => 4-phospho-D-erythronate + NADH + 2 H+ in the cytosol. D-erythrose 4-phosphate:NAD+ oxidoreductase, no gene assigned.
- 4-phospho-D-erythronate + NAD+ => H+ + (3R)-3-hydroxy-2-oxo-4 phosphooxybutanoate + NADH in the cytosol. 4-phospho-D-erythronate:NAD+ 2-oxidoreductase, no gene assigned.
- H+ + pyruvate + D-glyceraldehyde 3-phosphate => 1-deoxy-D-xylulose 5-phosphate + CO2 in the cytosol. 1-Deoxy-D-xylulose-5-phosphate pyruvate-lyase (carboxylating), encoded by (bin_015_contig23_12254_14026_+) or (bin_015_contig3_2658_2945_+) or (bin_015_contig23_12054_12263_+) or (bin_015_contig3_2458_2667_+) or (bin_015_contig3_2981_4498_+).

Genes: bin_015_contig14_31676_32851_+, bin_015_contig26_57687_58154_-, bin_015_contig26_58204_58491_-, bin_015_contig26_56781_57290_-, bin_015_contig26_57293_57502_-, bin_015_contig11_64273_64758_+, bin_015_contig15_44210_44371_-, bin_015_contig15_44632_44760_-, bin_015_contig15_44406_44621_-, bin_015_contig23_12254_14026_+, bin_015_contig3_2658_2945_+, bin_015_contig23_12054_12263_+, bin_015_contig3_2458_2667_+, bin_015_contig3_2981_4498_+